Reactions with no subsystem in an organism or community that the file does not name (part 2 of 2)
Subsystem of Skeletal Muscle ['T3(81437)'] (ACabbia/tissueModels-distance), a genome-scale metabolic model of an organism or community that the file does not name. It holds 251 reactions and 186 genes.

reaction | equation | compartment | EC | gene rule | PMID
RE3394 | 3-oxo-8(S)-hydroxy-hexadeca-6E,10Z-dienoate + coenzyme A(4-) ⇌ 6(S)-hydroxy-tetradeca-4E,8Z-dienoate + acetyl-CoA(4-) | mitochondrion | - | HGNC:4801 or HGNC:4803 or HGNC:83 | -
RE3396 | 3-oxo-10(S)-hydroxy-octadeca-6E,8E,12Z-trienoate + coenzyme A(4-) ⇌ 8(S)-hydroxy-hexadeca-4E,6E-10Z-trienoate + acetyl-CoA(4-) | mitochondrion | - | HGNC:4801 or HGNC:4803 or HGNC:83 | -
RE3400 | 3-oxo-6(S)-hydroxy-tetradec-8Z-enoate + coenzyme A(4-) ⇌ 4(S)-hydroxy-dodec-6Z-enoate + acetyl-CoA(4-) | mitochondrion | - | HGNC:4801 or HGNC:4803 or HGNC:83 | -
RE2910 | 3(S)-3-hydroxydodecen-(5Z)-oyl-CoA + NAD(1-) ⇌ 3-oxolaur-cis-5-enoyl-CoA + H+ + NADH(2-) | mitochondrion | - | HGNC:4799 or HGNC:4800 or (HGNC:4801 and HGNC:4803) | -
RE3250 | 24(R),25(R)-varanoyl-CoA + NAD(1-) ⇌ 3alpha,7alpha,12alpha-trihydroxy-24-oxo-5beta-cholestan-26-oyl-CoA(4-) + H+ + NADH(2-) | mitochondrion | - | HGNC:3247 or HGNC:4799 or HGNC:4800 or HGNC:5213 | -
RE3387 | 3(S),8(R)-dihydroxy-6E,10Z-hexadecadienoate + NAD(1-) ⇌ 3-oxo-8(R)-hydroxy-hexadeca-6E,10Z-dienoate + H+ + NADH(2-) | mitochondrion | - | HGNC:3247 or HGNC:4799 or HGNC:4800 or HGNC:5213 | -
RE3393 | 3(S),6(R)-dihydroxy-tetradec-8Z-enoate + NAD(1-) ⇌ 3-oxo-6(R)-hydroxy-tetradec-8-cis-enoate + H+ + NADH(2-) | mitochondrion | - | HGNC:3247 or HGNC:4799 or HGNC:4800 or HGNC:5213 | -
RE3399 | 3(S),8(S)-dihydroxy-6E,10Z-hexadecadienoate + NAD(1-) ⇌ 3-oxo-8(S)-hydroxy-hexadeca-6E,10Z-dienoate + H+ + NADH(2-) | mitochondrion | - | HGNC:3247 or HGNC:4799 or HGNC:4800 or HGNC:5213 | -
RE3402 | 3(S),6(S)-dihydroxy-tetradec-8Z-enoate + NAD(1-) ⇌ 3-oxo-6(S)-hydroxy-tetradec-8Z-enoate + H+ + NADH(2-) | mitochondrion | - | HGNC:3247 or HGNC:4799 or HGNC:4800 or HGNC:5213 | -
RE2913 | palmitoleoyl-CoA(4-) + FAD ⇌ trans,cis-hexadeca-2,9-dienoyl-CoA + FADH2(2-) | mitochondrion | - | HGNC:89 or HGNC:88 or HGNC:92 or HGNC:21497 | -
RE2919 | trans,cis-hexadeca-2,9-dienoyl-CoA + H2O ⇌ (S)-3-hydroxypalmitoleoyl-CoA | mitochondrion | - | HGNC:3151 or HGNC:3247 or HGNC:4801 or HGNC:4803 | -
RE3184 | 4(R),8-dimethyl-nonanoyl-CoA + FAD ⇌ 4(R),8-dimethyl-trans-2-nonenoyl-CoA + FADH2(2-) | mitochondrion | - | HGNC:88 or HGNC:89 or HGNC:91 | -
Lauroyl-CoA:acetyl-CoA C-acyltransferase Fatty acid elongation in mitochondria / Fatty acid metabolism EC:2.3.1.16 | 3-oxotetradecanoyl-CoA + coenzyme A(4-) → acetyl-CoA(4-) + lauroyl-CoA(4-) | mitochondrion | - | (HGNC:4803 and HGNC:82) or (HGNC:4803 and HGNC:83) | -
myristoyl-CoA:acetylCoA C-myristoyltransferase Fatty acid elongation in mitochondria / Fatty acid metabolism EC:2.3.1.16 | 3-oxopalmitoyl-CoA(4-) + coenzyme A(4-) → acetyl-CoA(4-) + myristoyl-CoA(4-) | mitochondrion | - | (HGNC:4803 and HGNC:82) or (HGNC:4803 and HGNC:83) | -
carnitine O-hexanoyl transferase | O-hexanoylcarnitine + coenzyme A(4-) → (R)-carnitine + hexanoyl-CoA(4-) | mitochondrion | - | HGNC:2330 | -
carnitine O-hexanoyl transferase | O-decanoylcarnitine + coenzyme A(4-) → (R)-carnitine + decanoyl-CoA(4-) | mitochondrion | - | HGNC:2330 | -
carnitine transferase | coenzyme A(4-) + O-lauroyl-L-carnitine → (R)-carnitine + lauroyl-CoA(4-) | mitochondrion | - | HGNC:2330 | -
FAOXC204184m2 | coenzyme A(4-) + (8Z,11Z,14Z,17Z)-icosatetraenoyl-CoA(4-) + FAD + H2O + NAD(1-) → acetyl-CoA(4-) + FADH2(2-) + H+ + NADH(2-) + (6Z,9Z,12Z,15Z)-octadecatetraenoyl-CoA(4-) | mitochondrion | - | (HGNC:21497 and HGNC:4801 and HGNC:4803) or (HGNC:30211 and HGNC:4801 and HGNC:4803) or (HGNC:4801 and HGNC:4803 and HGNC:88) or (HGNC:4801 and HGNC:4803 and HGNC:92) | -
Aldehyde:NADP+ oxidoreductase Phenylalanine metabolism EC:1.2.1.5 | H2O + NADP(3-) + phenylacetaldehyde → 2 H+ + NADPH(4-) + phenylacetate | mitochondrion | 1.2.1.19, 1.2.1.5 | HGNC:405 or HGNC:409 or HGNC:410 or HGNC:411 | -
trans-Hex-2-enoyl-CoA reductase Fatty acid elongation in mitochondria EC:1.3.1.38 | trans-hex-2-enoyl-CoA + NADPH(4-) → 3 H+ + hexanoyl-CoA(4-) + NADP(3-) | mitochondrion | - | HGNC:18281 or HGNC:19691 | -
trans-4-Hydroxy-L-proline:NADP+ 5-oxidoreductase Arginine and proline metabolism EC:1.5.1.2 | trans-4-hydroxy-L-proline + NADP(3-) → (3R,5S)-1-pyrroline-3-hydroxy-5-carboxylic acid + 2 H+ + NADPH(4-) | mitochondrion | - | HGNC:30262 or HGNC:9721 | -
RE1711 | 5-hydroxytryptophol + NADP(3-) ⇌ (5-hydroxyindol-3-yl)acetaldehyde + H+ + NADPH(4-) | mitochondrion | - | HGNC:16354 | -
RE3391 | 8(R)-hydroxy-hexadeca-2E,4E,6E,10Z-tetraenoate + H+ + NADPH(4-) ⇌ 8(R)-hydroxy-hexadeca-2E,6E,10Z-trienoate + NADP(3-) | mitochondrion | - | HGNC:2753 | -
RE3386 | 8(R)-hydroxy-hexadeca-2E,6E,10Z-trienoate + H2O ⇌ 3(S),8(R)-dihydroxy-6E,10Z-hexadecadienoate | mitochondrion | - | HGNC:3151 or HGNC:3247 or HGNC:4801 or HGNC:4803 | -
RE3392 | 6(R)-hydroxy-tetradeca-2E,4E,8Z-trienoate + H+ + NADPH(4-) ⇌ 6(R)-hydroxy-tetradeca-2E,8Z-dienoate + NADP(3-) | mitochondrion | - | HGNC:2753 | -
RE3390 | 6(R)-hydroxy-tetradeca-2E,8Z-dienoate + H2O ⇌ 3(S),6(R)-dihydroxy-tetradec-8Z-enoate | mitochondrion | - | HGNC:3151 or HGNC:3247 or HGNC:4801 or HGNC:4803 | -
RE3403 | 8(S)-hydroxy-hexadeca-2E,4E,6E,10Z-tetraenoate + H+ + NADPH(4-) ⇌ 8(S)-hydroxy-hexadeca-2E,6E,10Z-trienoate + NADP(3-) | mitochondrion | - | HGNC:2753 | -
RE3398 | 8(S)-hydroxy-hexadeca-2E,6E,10Z-trienoate + H2O ⇌ 3(S),8(S)-dihydroxy-6E,10Z-hexadecadienoate | mitochondrion | - | HGNC:3151 or HGNC:3247 or HGNC:4801 or HGNC:4803 | -
RE3404 | 6(S)-hydroxy-tetradeca-2E,4E,8Z-trienoate + H+ + NADPH(4-) ⇌ 6(S)-hydroxy-tetradeca-2E,8Z-dienoate + NADP(3-) | mitochondrion | - | HGNC:2753 | -
RE3401 | 6(S)-hydroxy-tetradeca-2E,8Z-dienoate + H2O ⇌ 3(S),6(S)-dihydroxy-tetradec-8Z-enoate | mitochondrion | - | HGNC:3151 or HGNC:3247 or HGNC:4801 or HGNC:4803 | -
Phenylacetaldehyde:NAD+ oxidoreductase Phenylalanine metabolism / Styrene degradation EC:1.2.1.5 EC:1.2.1.39 | H2O + NAD(1-) + phenylacetaldehyde → 2 H+ + NADH(2-) + phenylacetate | mitochondrion | 1.2.1.39, 1.2.1.5 | HGNC:405 or HGNC:409 or HGNC:410 or HGNC:411 | -
(S)-3-Hydroxytetradecanoyl-CoA:NAD+ oxidoreductase Fatty acid elongation in mitochondria / Fatty acid metabolism EC:1.1.1.35 EC:1.1.1.211 | (S)-3-hydroxytetradecanoyl-CoA(4-) + NAD(1-) → 3-oxotetradecanoyl-CoA + H+ + NADH(2-) | mitochondrion | - | HGNC:4799 or (HGNC:4801 and HGNC:4803) | -
formate-tetrahydrofolate ligase, mitochondrial | ATP(4-) + formate + (6S)-5,6,7,8-tetrahydrofolate(2-) → 10-formyltetrahydrofolate(2-) + ADP(3-) + phosphate | mitochondrion | - | HGNC:21055 or HGNC:7432 | -
L-Histidine:4-aminobutanoate ligase (AMP-forming) Urea cycle and metabolism of amino groups EC:6.3.2.11 | gamma-aminobutyric acid + ATP(4-) + L-histidine → Homocarnosine + AMP(2-) + H+ + diphosphate(3-) | cytoplasm | 6.3.2.11 | HGNC:29268 | -
2-Deoxyadenosine 5-diphosphate:oxidized-thioredoxin 2-oxidoreductase Purine metabolism EC:1.17.4.1 | dGTP + H2O + thioredoxin disulfide ⇌ GTP(4-) + thioredoxin | cytoplasm | - | HGNC:10451 and HGNC:10452 and HGNC:17296 | -
2-Deoxyadenosine 5-diphosphate:oxidized-thioredoxin 2-oxidoreductase Purine metabolism EC:1.17.4.1 | dUTP + H2O + thioredoxin disulfide ⇌ thioredoxin + UTP(4-) | cytoplasm | - | HGNC:10451 and HGNC:10452 and HGNC:17296 | -
dUTP:cytidine 5-phosphotransferase Pyrimidine metabolism EC:2.7.1.48 | cytidine + dUTP ⇌ CMP(2-) + dUDP(3-) + H+ | cytoplasm | - | - | -
dUTP:uridine 5-phosphotransferase Pyrimidine metabolism EC:2.7.1.48 | dUTP + uridine ⇌ dUDP(3-) + H+ + UMP(2-) | cytoplasm | - | HGNC:12562 or HGNC:14859 or HGNC:15938 | -
Sphinganine-1-phosphate pamlmitaldehyde-lyase Sphingolipid metabolism EC:4.1.2.27 | O-phosphonatoethanaminium(1-) + hexadecanal → sphinganine 1-phosphate(1-) | cytoplasm | - | HGNC:10817 | -
Cysteamine:oxygen oxidoreductase Taurine and hypotaurine metabolism EC:1.13.11.19 | cysteaminium + dioxygen ⇌ H+ + hypotaurine | cytoplasm | - | HGNC:23506 | -
ATP:pantetheine-4-phosphate adenylyltransferase Pantothenate and CoA biosynthesis EC:2.7.7.3 | ATP(4-) + H+ + pantetheine 4'-phosphate(2-) → 3'-dephospho-CoA(2-) + diphosphate(3-) | mitochondrion | - | HGNC:29932 | -
ATP:dephospho-CoA 3-phosphotransferase Pantothenate and CoA biosynthesis EC:2.7.1.24 | ATP(4-) + 3'-dephospho-CoA(2-) → ADP(3-) + coenzyme A(4-) + H+ | mitochondrion | - | HGNC:29932 | -
Galactosylglycerol galactohydrolase Galactose metabolism EC:3.2.1.22 EC:3.2.1.23 | 3-O-beta-D-galactosyl-sn-glycerol + H2O ⇌ D-galactose + glycerol | extracellular space | 3.2.1.22 | HGNC:4296 | -
D-Galactosyl-N-acetyl-D-galactosaminyl-(N-acetylneuraminyl)-D- galactosyl-D-glucosylceramide galactohydrolase EC:3.2.1.23 | GM1-pool + H2O ⇌ GM2-pool + D-galactose | extracellular space | - | HGNC:4298 | -
(S)-Methylmalonate semialdehyde:oxygen oxidoreductase Valine, leucine and isoleucine degradation EC:1.2.3.1 | 2-methyl-3-oxopropanoate + H2O + dioxygen → methylmalonic acid + hydrogen peroxide + H+ | cytoplasm | 1.2.3.1 | HGNC:553 | -
(S)-3-Hydroxydodecanoyl-CoA hydro-lyase Fatty acid elongation in mitochondria / Fatty acid metabolism EC:4.2.1.17 | (S)-3-hydroxylauroyl-CoA(4-) ⇌ trans-dodec-2-enoyl-CoA(4-) + H2O | mitochondrion | - | (HGNC:4801 and HGNC:4803) or HGNC:3151 | -
(S)-3-Hydroxyhexadecanoyl-CoA hydro-lyase Fatty acid elongation in mitochondria / Fatty acid metabolism EC:4.2.1.17 | H2O + (E)-hexadec-2-enoyl-CoA(4-) → (S)-3-hydroxypalmitoyl-CoA(4-) | mitochondrion | - | HGNC:3151 and HGNC:3247 and HGNC:4801 | -
(S)-3-Hydroxyhexadecanoyl-CoA hydro-lyase Fatty acid elongation in mitochondria / Fatty acid metabolism EC:4.2.1.17 | H2O + (E)-hexadec-2-enoyl-CoA(4-) → (S)-3-hydroxypalmitoyl-CoA(4-) | peroxisome | - | HGNC:3151 and HGNC:3247 and HGNC:4801 | -
(S)-3-Hydroxytetradecanoyl-CoA:NAD+ oxidoreductase Fatty acid elongation in mitochondria / Fatty acid metabolism EC:1.1.1.35 EC:1.1.1.211 | (S)-3-hydroxytetradecanoyl-CoA(4-) + NAD(1-) → 3-oxotetradecanoyl-CoA + H+ + NADH(2-) | peroxisome | - | HGNC:3247 or HGNC:5213 | -
RE2908 | (S)-3-hydroxypalmitoleoyl-CoA + NAD(1-) ⇌ 3-oxopalmitoleoyl-CoA + H+ + NADH(2-) | peroxisome | - | HGNC:3247 or HGNC:5213 | -
RE2916 | 3-oxopalmitoleoyl-CoA + coenzyme A(4-) ⇌ cis-myrist-7-enoyl-CoA + acetyl-CoA(4-) | peroxisome | - | HGNC:82 | -
RE2914 | cis-myrist-7-enoyl-CoA + FAD ⇌ trans,cis-myristo-2,7-dienoyl-CoA + FADH2(2-) | peroxisome | - | HGNC:119 or HGNC:121 | -
RE2913 | palmitoleoyl-CoA(4-) + FAD ⇌ trans,cis-hexadeca-2,9-dienoyl-CoA + FADH2(2-) | peroxisome | - | HGNC:119 or HGNC:121 | -
RE2915 | trans,cis-dodeca-2,5-dienoyl-CoA + FADH2(2-) ⇌ cis-laur-5-enoyl-CoA + FAD | peroxisome | - | HGNC:119 or HGNC:121 | -
RE2917 | 3-oxomyrist-7-enoyl-CoA + coenzyme A(4-) ⇌ cis-laur-5-enoyl-CoA + acetyl-CoA(4-) | peroxisome | - | HGNC:82 | -
RE3097 | 3-oxo-(4R,8R,12R)-trimethyl-tridecanoyl-CoA + coenzyme A(4-) ⇌ (2R,6R,10R)-trimethyl-hendecanoyl-CoA + acetyl-CoA(4-) | peroxisome | - | HGNC:82 | -
RE3139 | 3-oxo-all-cis-6,9,12,15,18,21-tetracosahexaenoyl-CoA + coenzyme A(4-) ⇌ acetyl-CoA(4-) + docosahexaenoyl-CoA(4-) | peroxisome | - | HGNC:82 | -
RE2909 | cis-(3S)-hydroxytetradec-7-enoyl-CoA + NAD(1-) ⇌ 3-oxomyrist-7-enoyl-CoA + H+ + NADH(2-) | peroxisome | - | HGNC:3247 or HGNC:5213 | -
RE2910 | 3(S)-3-hydroxydodecen-(5Z)-oyl-CoA + NAD(1-) ⇌ 3-oxolaur-cis-5-enoyl-CoA + H+ + NADH(2-) | peroxisome | - | HGNC:3247 or HGNC:5213 | -
RE3088 | 3(R)-hydroxy-(4R,8R,12R)-trimethyl-tridecanoyl-CoA + NAD(1-) ⇌ 3-oxo-(4R,8R,12R)-trimethyl-tridecanoyl-CoA + H+ + NADH(2-) | peroxisome | - | HGNC:3247 or HGNC:5213 | -
RE3093 | 3(R)-hydroxy-(2S,6R,10)-trimethyl-hendecanoyl-CoA + NAD(1-) ⇌ 3-oxo-(2S,6R,10R)-trimethyl-hendecanoyl-CoA + H+ + NADH(2-) | peroxisome | - | HGNC:3247 or HGNC:5213 | -
RE3090 | 3-oxo-(2S,6R,10R)-trimethyl-hendecanoyl-CoA + coenzyme A(4-) ⇌ 4(R),8-dimethyl-nonanoyl-CoA + propionyl-CoA(4-) | peroxisome | - | HGNC:82 | -
RE3141 | (3S)-hydroxy-tetracosa-6,9,12,15,18,21-all-cis-hexaenoyl-CoA + NAD(1-) ⇌ 3-oxo-all-cis-6,9,12,15,18,21-tetracosahexaenoyl-CoA + H+ + NADH(2-) | peroxisome | - | HGNC:3247 or HGNC:5213 | -
RE3250 | 24(R),25(R)-varanoyl-CoA + NAD(1-) ⇌ 3alpha,7alpha,12alpha-trihydroxy-24-oxo-5beta-cholestan-26-oyl-CoA(4-) + H+ + NADH(2-) | peroxisome | - | HGNC:3247 or HGNC:5213 | -
(S)-Hydroxydecanoyl-CoA hydro-lyase Fatty acid elongation in mitochondria / Fatty acid metabolism EC:4.2.1.17 | (S)-3-hydroxydecanoyl-CoA(4-) ⇌ trans-dec-2-enoyl-CoA(4-) + H2O | mitochondrion | - | HGNC:3151 and HGNC:3247 and HGNC:4801 | -
3-Ketolactose galactohydrolase Galactose metabolism EC:3.2.1.23 | 3-Ketolactose + H2O ⇌ 3-keto-beta-D-galactose + D-glucopyranose | extracellular space | 3.2.1.23 | HGNC:4298 | -
Uroporphyrinogen I carboxy-lyase Porphyrin and chlorophyll metabolism EC:4.1.1.37 | uroporphyrinogen I(8-) + 4 H+ ⇌ coproporphyrinogen I(4-) + 4 CO2 | extracellular space | - | HGNC:12591 | -
Formamidopyrimidine nucleoside triphosphate 7,8-8,9-dihydrolase Folate biosynthesis EC:3.5.4.16 | Formamidopyrimidine nucleoside triphosphate + H2O ⇌ 2,5-diamino-6-ribosylamino-4(3H)pyrimidinone 5'-triphosphate + formate + 5 H+ | cytoplasm | 3.5.4.16 | HGNC:4193 | -
3-Hydroxy-2-methylpropanoyl-CoA hydrolase EC:3.1.2.4 | 3-hydroxy-2-methylpropanoyl-CoA(4-) + H2O → 3-hydroxy-2-isobutyrate + coenzyme A(4-) + H+ | mitochondrion | - | HGNC:4908 | -
Spontaneous reaction | hydroxidodioxidosulfidosulfate(1-) + H2O → hydrosulfide + 2 H+ + sulfate | cytoplasm | - | - | -
Citrate oxaloacetate-lyase ((pro-3S)-CH2COO- -->acetate) Citrate cycle (TCA cycle) EC:4.1.3.6 | citrate(3-) → acetate + oxaloacetate(2-) | mitochondrion | 4.1.3.6 | - | -
3-oxoacyl-ACP synthase, mitochondrial  Polyunsaturated fatty acid biosynthesis EC:2.3.1.85 | carboxyacetyl-[acyl-carrier protein] + palmitoyl-[acyl-carrier protein] ⇌ acyl-carrier protein + 3-Oxostearoyl-ACP + CO2 | cytoplasm | - | HGNC:26063 | -
amylo-1,6-glucosidase, 4-alpha-glucanotransferase  EC:2.4.1.25 | phosphorylase-limit dextrin (glycogenin-1,6{4[1,4-Glc], 4[1,4-Glc]}) → Glycogenin-G7G1 | cytoplasm | - | HGNC:321 | -
amylo-1,6-glucosidase, 4-alpha-glucanotransferase  EC:3.2.1.33 | Glycogenin-G7G1 + H2O → D-glucopyranose + glycogen, structure 3 (glycogenin-7[1,4-Glc]) | cytoplasm | - | HGNC:321 | -
Carbonic acid hydro-lyase Nitrogen metabolism EC:4.2.1.1 | H+ + hydrogencarbonate ⇌ CO2 + H2O | extracellular space | - | HGNC:1368 or HGNC:1371 or HGNC:1372 or HGNC:1373 or HGNC:1375 or HGNC:1380 or HGNC:1381 or HGNC:1382 or HGNC:1383 or HGNC:14914 | -
EC:1.3.3.6 | lauroyl-CoA(4-) + dioxygen → trans-dodec-2-enoyl-CoA(4-) + hydrogen peroxide | peroxisome | - | HGNC:119 or HGNC:121 | -
(S)-3-Hydroxydodecanoyl-CoA hydro-lyase Fatty acid elongation in mitochondria / Fatty acid metabolism EC:4.2.1.17 | trans-dodec-2-enoyl-CoA(4-) + H2O → (S)-3-hydroxylauroyl-CoA(4-) | peroxisome | - | HGNC:3151 and HGNC:3247 and HGNC:4801 | -
(S)-3-Hydroxydodecanoyl-CoA:NAD+ oxidoreductase Fatty acid elongation in mitochondria / Fatty acid metabolism EC:1.1.1.211 EC:1.1.1.35 | (S)-3-hydroxylauroyl-CoA(4-) + NAD(1-) → 3-oxolauroyl-CoA + H+ + NADH(2-) | peroxisome | - | HGNC:3247 or HGNC:5213 | -
EC:1.3.3.6 | decanoyl-CoA(4-) + dioxygen → trans-dec-2-enoyl-CoA(4-) + hydrogen peroxide | peroxisome | - | HGNC:119 or HGNC:121 | -
(S)-Hydroxydecanoyl-CoA hydro-lyase Fatty acid elongation in mitochondria / Fatty acid metabolism EC:4.2.1.17 | trans-dec-2-enoyl-CoA(4-) + H2O → (S)-3-hydroxydecanoyl-CoA(4-) | peroxisome | - | HGNC:3151 and HGNC:3247 and HGNC:4801 | -
(S)-Hydroxydecanoyl-CoA:NAD+ oxidoreductase Fatty acid elongation in mitochondria / Fatty acid metabolism EC:1.1.1.211 EC:1.1.1.35 | (S)-3-hydroxydecanoyl-CoA(4-) + NAD(1-) → 3-oxodecanoyl-CoA + H+ + NADH(2-) | peroxisome | - | HGNC:3247 and HGNC:4799 and HGNC:4801 | -
EC:1.3.3.6 | butyryl-CoA(4-) + coenzyme Q10 → crotonoyl-CoA(4-) + ubiquinol-10 | mitochondrion | - | HGNC:119 or HGNC:121 | -
RE1514 | ATP(4-) + coenzyme A(4-) + linoleate ⇌ AMP(2-) + linoleoyl-CoA + diphosphate(3-) | peroxisome | - | HGNC:10996 or HGNC:16496 or HGNC:16526 or HGNC:3569 or HGNC:3570 or HGNC:3571 | -
RE2912 | ATP(4-) + coenzyme A(4-) + palmitoleate ⇌ palmitoleoyl-CoA(4-) + AMP(2-) + diphosphate(3-) | peroxisome | - | HGNC:10996 or HGNC:16496 or HGNC:16526 or HGNC:3569 or HGNC:3570 or HGNC:3571 | -
RE1691 | hydrogen cyanide + thiosulfate(2-) ⇌ H+ + hydrogensulfite + thiocyanate | mitochondrion | - | HGNC:12388 | -
RE1860 | 2',3'-cyclic UMP(1-) + H2O ⇌ 3'-UMP(2-) + H+ | extracellular space | 3.1.4.16 | HGNC:2158 | -
RE2272 | neuromedin B + H2O ⇌ neuromedin B (1-3) + neuromedin B (4-10) | lysosome | - | HGNC:2073 | -
RE2304 | kinetensin + 2 H2O ⇌ kinetensin 1-3 + kinetensin 4-8 + L-leucine | extracellular space | - | HGNC:12019 or HGNC:14118 or HGNC:14120 | -
RE2514 | hypochlorous acid + H+ + nitrite ⇌ nitryl chloride + H2O | cytoplasm | - | HGNC:12015 or HGNC:16753 | -
RE2514 | hypochlorous acid + H+ + nitrite ⇌ nitryl chloride + H2O | lysosome | - | HGNC:16753 or HGNC:7218 | -
RE2541 | gama-CEHC-glucuronide + H2O ⇌ gama-carboxyethyl-hydroxychroman + D-glucuronate + H+ | lysosome | - | HGNC:4696 | -
RE3381 | alpha-CEHC-glucuronide + H2O ⇌ 3-carboxy-alpha-chromanol + D-glucuronate + H+ | lysosome | - | HGNC:4696 | -
RE2921 | trans,cis-dodeca-2,5-dienoyl-CoA + H2O ⇌ 3(S)-3-hydroxydodecen-(5Z)-oyl-CoA | mitochondrion | - | HGNC:3151 or HGNC:3247 or HGNC:4801 or HGNC:4803 | -
RE2995 | 2-trans-cis,cis,cis,cis-4,8,11,14-eicosapentaenoyl-CoA ⇌ trans-3-cis-5,8,11,14-eicosapentaenoyl-CoA | mitochondrion | - | HGNC:14601 or HGNC:2703 or HGNC:3149 or HGNC:3247 | -
RE2995 | 2-trans-cis,cis,cis,cis-4,8,11,14-eicosapentaenoyl-CoA ⇌ trans-3-cis-5,8,11,14-eicosapentaenoyl-CoA | peroxisome | - | HGNC:14601 or HGNC:3149 or HGNC:3247 | -
RE3072 | 2-hydroxyphytanoyl-CoA ⇌ formyl-CoA(4-) + 4 H+ + Pristanal c | peroxisome | - | HGNC:17856 | -
RE3136 | 5alpha-cholest-8-en-3beta-ol ⇌ 5alpha-cholest-7-en-3beta-ol | cytoplasm | - | HGNC:3133 | -
RE3145 | dioxygen + (6Z,9Z,12Z,15Z,18Z,21Z)-tetracosahexaenoyl-CoA(4-) → trans-2-all-cis-6,9,12,15,18,21-tetracosaheptaenoyl-CoA + hydrogen peroxide | peroxisome | - | HGNC:119 or HGNC:120 or HGNC:121 | -
RE3140 | trans-2-all-cis-6,9,12,15,18,21-tetracosaheptaenoyl-CoA + H2O ⇌ (3S)-hydroxy-tetracosa-6,9,12,15,18,21-all-cis-hexaenoyl-CoA | peroxisome | - | HGNC:3247 | -
RE3248 | 3alpha,7alpha,12alpha-trihydroxy-5beta-cholest-24-en-26-oyl-CoA + H2O ⇌ 24(R),25(R)-varanoyl-CoA | mitochondrion | - | HGNC:3151 or HGNC:3247 or HGNC:4801 or HGNC:4803 | -
RE3248 | 3alpha,7alpha,12alpha-trihydroxy-5beta-cholest-24-en-26-oyl-CoA + H2O ⇌ 24(R),25(R)-varanoyl-CoA | peroxisome | - | HGNC:3247 | -
RE3269 | H2O + 1-phosphatidyl-1D-myo-inositol 3,5-bisphosphate(5-) ⇌ 1-phosphatidyl-1D-myo-inositol 5-phosphate(3-) + phosphate | cytoplasm | - | HGNC:7450 or HGNC:7451 | -
RE3582 | CoA-18-COOH-15E-dinor-LTE4 ⇌ 16E-18-oxo-18-CoA-dinor-LTE4 | peroxisome | - | HGNC:14601 or HGNC:3247 | -
RE3587 | prostaglandin H1 ⇌ prostaglandin E1(1-) | nucleus | - | HGNC:16049 | -
isomerization(C10:1)m | trans-dec-3-enoyl-CoA(4-) → trans-dec-2-enoyl-CoA(4-) | mitochondrion | - | HGNC:2703 | -
fatty acid activation(C16br)x | ATP(4-) + coenzyme A(4-) + phytanate → AMP(2-) + phytanoyl-CoA(4-) + diphosphate(3-) | peroxisome | - | HGNC:10996 | -
FMNALKPle | FMN(3-) + H2O → phosphate + riboflavin | extracellular space | - | HGNC:122 or HGNC:437 | -
glucose-6-phosphate dehydrogenase, endoplasmic reticulum | D-glucopyranose 6-phosphate(2-) + NAD(1-) ⇌ 6-O-phosphonato-D-glucono-1,5-lactone(2-) + H+ + NADH(2-) | endoplasmic reticulum | - | HGNC:4795 | -
glucose 6-phosphate dehydrogenase, endoplasmic reticulum | D-glucopyranose 6-phosphate(2-) + NADP(3-) ⇌ 6-O-phosphonato-D-glucono-1,5-lactone(2-) + H+ + NADPH(4-) | endoplasmic reticulum | - | HGNC:4057 or HGNC:4795 | -
Lanosterol,NADPH:oxygen oxidoreductase (14-methyl cleaving) Biosynthesis of steroids EC:1.14.13.70 | 2 H+ + lanosterol + 3 NADPH(4-) + 3 dioxygen ⇌ 4,4-dimethyl-5alpha-cholesta-8,14,24-trien-3beta-ol + formate + 4 H2O + 3 NADP(3-) | endoplasmic reticulum | - | HGNC:2649 | -
hydroxysteroid (17-beta) dehydrogenase 7  Biosynthesis of steroids EC:1.1.1.270 | 3-dehydro-4-methylzymosterol + H+ + NADPH(4-) ⇌ 4alpha-methylzymosterol + NADP(3-) | endoplasmic reticulum | - | HGNC:5215 | -
RE3346 | 2 H+ + NADH(2-) + 3alpha,7alpha,12alpha-trihydroxy-5beta-cholestan-26-oic acid ⇌ H2O + NAD(1-) + 3alpha,7alpha,12alpha-trihydroxy-5beta-cholestan-26-al | endoplasmic reticulum | - | HGNC:403 or HGNC:405 | -
S-Aminomethyldihydrolipoylprotein:(6S)-tetrahydrofolate aminomethyltransferase (ammonia-forming) One carbon pool by folate EC:2.1.2.10 | H2O + (6R)-5,10-methenyltetrahydrofolate → (6S)-5-formyltetrahydrofolate(2-) + H+ | mitochondrion | - | HGNC:473 | -
5-Formyltetrahydrofolate cyclo-ligase (ADP-forming) One carbon pool by folate EC:6.3.3.2 | (6S)-5-formyltetrahydrofolate(2-) + ATP(4-) → ADP(3-) + (6R)-5,10-methenyltetrahydrofolate + phosphate | mitochondrion | - | HGNC:7437 | -
EC:2.3.1.26 | cholesterol + palmitoyl-CoA(4-) → cholesteryl palmitate + coenzyme A(4-) | endoplasmic reticulum | - | HGNC:11177 or HGNC:11178 | -
EC:3.1.1.13 | cholesteryl palmitate + H2O → cholesterol + H+ + palmitate | endoplasmic reticulum | - | HGNC:1848 or HGNC:6617 | -
EC:2.3.1.26 | cholesterol + (E)-hexadec-2-enoyl-CoA(4-) → Cholesterol-ester-palmn + coenzyme A(4-) | endoplasmic reticulum | - | HGNC:11177 or HGNC:11178 | -
EC:3.1.1.13 | Cholesterol-ester-palmn + H2O → cholesterol + H+ + palmitoleate | endoplasmic reticulum | - | HGNC:1848 or HGNC:6617 | -
EC:2.3.1.26 | cholesterol + stearoyl-CoA(4-) → cholesteryl stearate + coenzyme A(4-) | endoplasmic reticulum | - | HGNC:11177 or HGNC:11178 | -
EC:3.1.1.13 | cholesteryl stearate + H2O → cholesterol + H+ + stearate | endoplasmic reticulum | - | HGNC:1848 or HGNC:6617 | -
EC:2.3.1.26 | cholesterol + oleoyl-CoA(4-) → cholesteryl oleate + coenzyme A(4-) | endoplasmic reticulum | - | HGNC:11177 or HGNC:11178 | -
EC:3.1.1.13 | cholesteryl oleate + H2O → cholesterol + H+ + oleate | endoplasmic reticulum | - | HGNC:1848 or HGNC:6617 | -
EC:2.3.1.26 | cholesterol + linoleoyl-CoA → cholesteryl linoleate + coenzyme A(4-) | endoplasmic reticulum | - | HGNC:11177 or HGNC:11178 | -
EC:3.1.1.13 | cholesteryl linoleate + H2O → cholesterol + H+ + linoleate | endoplasmic reticulum | - | HGNC:1848 or HGNC:6617 | -
EC:2.3.1.26 | cholesterol + gamma-linolenoyl-CoA(4-) → Cholesterol-ester-ala + coenzyme A(4-) | endoplasmic reticulum | - | HGNC:11177 or HGNC:11178 | -
EC:3.1.1.13 | Cholesterol-ester-ala + H2O → cholesterol + H+ + alpha-linolenate | endoplasmic reticulum | - | HGNC:1848 or HGNC:6617 | -
EC:2.3.1.26 | cholesterol + gamma-linolenoyl-CoA(4-) → Cholesterol-ester-gla + coenzyme A(4-) | endoplasmic reticulum | - | HGNC:11177 or HGNC:11178 | -
EC:3.1.1.13 | Cholesterol-ester-gla + H2O → cholesterol + H+ + gamma-linolenate | endoplasmic reticulum | - | HGNC:1848 or HGNC:6617 | -
EC:2.3.1.26 | arachidonoyl-CoA(4-) + cholesterol → Cholesterol-ester-arach + coenzyme A(4-) | endoplasmic reticulum | - | HGNC:11177 or HGNC:11178 | -
EC:3.1.1.13 | Cholesterol-ester-arach + H2O → arachidonate + cholesterol + H+ | endoplasmic reticulum | - | HGNC:1848 or HGNC:6617 | -